Pathway: Biosynthesis of amino acids - Bradyrhizobium xenonodulans
KEGG pathway bxn01230
Organism: Bradyrhizobium xenonodulans (Prokaryotes > Bacteria > Alphaproteobacteria > Bradyrhizobium)
Derived from the reference map by orthology, which does not show that the pathway is active here.
Only part of this genome's gene assignments is listed here.
Class: Pathway map

This map presents a modular architecture of the biosynthesis pathways of twenty amino acids, which may be viewed as consisting of the core part and its extensions. The core part is the KEGG module for conversion of three-carbon compounds from glyceraldehyde-3P to pyruvate, together with the pathways around serine and glycine. This KEGG module is the most conserved one in the KEGG MODULE database and is found in almost all the completely sequenced genomes. The extensions are the pathways containing the reaction modules RM001, RM033, RM032, and RM002 for biosynthesis of branched-chain amino acids (left) and basic amino acids (bottom), and the pathways for biosynthesis of histidine and aromatic amino acids (top right). It is interesting to note that the so-called essential amino acids that cannot be synthesized in human and other organisms generally appear in these extensions. Furthermore, the bottom extension of basic amino acids appears to be most divergent containing multiple pathways for lysine biosynthesis and multiple gene sets for arginine biosynthesis.

Lysine biosynthesis, succinyl-DAP pathway, aspartate => lysine (module M00016, complete in this genome)
1) L-Aspartate => 4-Phospho-L-aspartate. Reaction R00480.
2) 4-Phospho-L-aspartate => L-Aspartate 4-semialdehyde. L-Aspartate 4-semialdehyde + Orthophosphate + NADP+ <=> 4-Phospho-L-aspartate + NADPH + H+ (R02291, EC 1.2.1.11). Catalysed by aspartate-semialdehyde dehydrogenase: I3J27_19830.
3) L-Aspartate 4-semialdehyde => (2S,4S)-4-Hydroxy-2,3,4,5-tetrahydrodipicolinate. L-Aspartate 4-semialdehyde + Pyruvate <=> (2S,4S)-4-Hydroxy-2,3,4,5-tetrahydrodipicolinate + H2O (R10147, EC 4.3.3.7). Catalysed by 4-hydroxy-tetrahydrodipicolinate synthase: I3J27_22850.
4) (2S,4S)-4-Hydroxy-2,3,4,5-tetrahydrodipicolinate => 2,3,4,5-Tetrahydrodipicolinate. 2,3,4,5-Tetrahydrodipicolinate + NAD+ + H2O <=> (2S,4S)-4-Hydroxy-2,3,4,5-tetrahydrodipicolinate + NADH + H+ (R04198, EC 1.17.1.8). Catalysed by 4-hydroxy-tetrahydrodipicolinate reductase: dapB (I3J27_00745). Alternatively: 2,3,4,5-Tetrahydrodipicolinate + NADP+ + H2O <=> (2S,4S)-4-Hydroxy-2,3,4,5-tetrahydrodipicolinate + NADPH + H+ (R04199, EC 1.17.1.8). Catalysed by 4-hydroxy-tetrahydrodipicolinate reductase: dapB.
5) 2,3,4,5-Tetrahydrodipicolinate => N-Succinyl-2-L-amino-6-oxoheptanedioate. Succinyl-CoA + 2,3,4,5-Tetrahydrodipicolinate + H2O <=> CoA + N-Succinyl-2-L-amino-6-oxoheptanedioate (R04365, EC 2.3.1.117). Catalysed by 2,3,4,5-tetrahydropyridine-2,6-dicarboxylate N-succinyltransferase: dapD (I3J27_13630), dapD (I3J27_36985).
6) N-Succinyl-2-L-amino-6-oxoheptanedioate => N-Succinyl-LL-2,6-diaminoheptanedioate. N-Succinyl-LL-2,6-diaminoheptanedioate + 2-Oxoglutarate <=> N-Succinyl-2-L-amino-6-oxoheptanedioate + L-Glutamate (R04475, EC 2.6.1.17). Catalysed by N-succinyldiaminopimelate aminotransferase: I3J27_15070.
7) N-Succinyl-LL-2,6-diaminoheptanedioate => LL-2,6-Diaminoheptanedioate. N-Succinyl-LL-2,6-diaminoheptanedioate + H2O <=> Succinate + LL-2,6-Diaminoheptanedioate (R02734, EC 3.5.1.18). Catalysed by succinyl-diaminopimelate desuccinylase: I3J27_33570.
8) LL-2,6-Diaminoheptanedioate <=> meso-2,6-Diaminoheptanedioate (R02735, EC 5.1.1.7). Catalysed by diaminopimelate epimerase: dapF (I3J27_01825).
9) meso-2,6-Diaminoheptanedioate => L-Lysine. meso-2,6-Diaminoheptanedioate <=> L-Lysine + CO2 (R00451, EC 4.1.1.20). Catalysed by diaminopimelate decarboxylase: lysA (I3J27_04645).

Valine/isoleucine biosynthesis, pyruvate => valine / 2-oxobutanoate => isoleucine (module M00019, complete in this genome)
1) Pyruvate => (S)-2-Acetolactate. (S)-2-Acetolactate + CO2 <=> 2 Pyruvate (R00226, EC 2.2.1.6). Catalysed by acetolactate synthase I/II/III large subunit: I3J27_06665, I3J27_09825, I3J27_11135, I3J27_16255, I3J27_25975, I3J27_27985, I3J27_29650; acetolactate synthase I/III small subunit: ilvN (I3J27_27980).
2) (S)-2-Acetolactate <=> 3-Hydroxy-3-methyl-2-oxobutanoic acid (R05071, EC 1.1.1.86). Catalysed by ketol-acid reductoisomerase: ilvC (I3J27_27960).
3) 3-Hydroxy-3-methyl-2-oxobutanoic acid => (R)-2,3-Dihydroxy-3-methylbutanoate. (R)-2,3-Dihydroxy-3-methylbutanoate + NADP+ <=> 3-Hydroxy-3-methyl-2-oxobutanoic acid + NADPH + H+ (R04440, EC 1.1.1.86). Catalysed by ketol-acid reductoisomerase: ilvC.
- Alternative to steps 2-3: (S)-2-Acetolactate => (R)-2,3-Dihydroxy-3-methylbutanoate. (R)-2,3-Dihydroxy-3-methylbutanoate + NADP+ <=> (S)-2-Acetolactate + NADPH + H+ (R04439, EC 1.1.1.86). Catalysed by ketol-acid reductoisomerase: ilvC.
4) (R)-2,3-Dihydroxy-3-methylbutanoate => 3-Methyl-2-oxobutanoic acid. (R)-2,3-Dihydroxy-3-methylbutanoate <=> 3-Methyl-2-oxobutanoic acid + H2O (R04441, EC 4.2.1.9). Catalysed by dihydroxy-acid dehydratase: ilvD (I3J27_19305), ilvD (I3J27_20170), ilvD (I3J27_26440).
5) 3-Methyl-2-oxobutanoic acid <=> L-Valine. Reaction R01214.
6) New starting compound: 2-Oxobutanoate => (S)-2-Aceto-2-hydroxybutanoate. Pyruvate + 2-Oxobutanoate <=> (S)-2-Aceto-2-hydroxybutanoate + CO2 (R08648, EC 2.2.1.6). Catalysed by acetolactate synthase I/II/III large subunit: I3J27_06665, I3J27_09825, I3J27_11135, I3J27_16255, I3J27_25975, I3J27_27985, I3J27_29650; acetolactate synthase I/III small subunit: ilvN.
7) (S)-2-Aceto-2-hydroxybutanoate <=> (R)-3-Hydroxy-3-methyl-2-oxopentanoate (R05069, EC 1.1.1.86). Catalysed by ketol-acid reductoisomerase: ilvC.
8) (R)-3-Hydroxy-3-methyl-2-oxopentanoate => (R)-2,3-Dihydroxy-3-methylpentanoate. (R)-2,3-Dihydroxy-3-methylpentanoate + NADP+ <=> (R)-3-Hydroxy-3-methyl-2-oxopentanoate + NADPH + H+ (R05068, EC 1.1.1.86). Catalysed by ketol-acid reductoisomerase: ilvC.
9) (R)-2,3-Dihydroxy-3-methylpentanoate => (S)-3-Methyl-2-oxopentanoic acid. (R)-2,3-Dihydroxy-3-methylpentanoate <=> (S)-3-Methyl-2-oxopentanoic acid + H2O (R05070, EC 4.2.1.9). Catalysed by dihydroxy-acid dehydratase: ilvD.
10) (S)-3-Methyl-2-oxopentanoic acid <=> L-Isoleucine. Reaction R02199.

Histidine biosynthesis, PRPP => histidine (module M00026, complete in this genome)
1) 5-Phospho-alpha-D-ribose 1-diphosphate => 1-(5-Phospho-D-ribosyl)-ATP. 1-(5-Phospho-D-ribosyl)-ATP + Diphosphate <=> ATP + 5-Phospho-alpha-D-ribose 1-diphosphate (R01071, EC 2.4.2.17). Catalysed by ATP phosphoribosyltransferase: hisG (I3J27_30935); ATP phosphoribosyltransferase regulatory subunit: I3J27_30930.
2) 1-(5-Phospho-D-ribosyl)-ATP => Phosphoribosyl-AMP. 1-(5-Phospho-D-ribosyl)-ATP + H2O <=> Phosphoribosyl-AMP + Diphosphate (R04035, EC 3.6.1.31). Catalysed by phosphoribosyl-ATP pyrophosphohydrolase: hisE (I3J27_04330).
3) Phosphoribosyl-AMP => 5-(5-Phospho-D-ribosylaminoformimino)-1-(5-phosphoribosyl)-imidazole-4-carboxamide. Phosphoribosyl-AMP + H2O <=> 5-(5-Phospho-D-ribosylaminoformimino)-1-(5-phosphoribosyl)-imidazole-4-carboxamide (R04037, EC 3.5.4.19). Catalysed by phosphoribosyl-AMP cyclohydrolase: hisI (I3J27_23605).
4) 5-(5-Phospho-D-ribosylaminoformimino)-1-(5-phosphoribosyl)-imidazole-4-carboxamide <=> N-(5'-Phospho-D-1'-ribulosylformimino)-5-amino-1-(5''-phospho-D-ribosyl)-4-imidazolecarboxamide (R04640, EC 5.3.1.16). Catalysed by phosphoribosylformimino-5-aminoimidazole carboxamide ribotide isomerase: hisA (I3J27_00905).
5) N-(5'-Phospho-D-1'-ribulosylformimino)-5-amino-1-(5''-phospho-D-ribosyl)-4-imidazolecarboxamide => D-erythro-1-(Imidazol-4-yl)glycerol 3-phosphate. N-(5'-Phospho-D-1'-ribulosylformimino)-5-amino-1-(5''-phospho-D-ribosyl)-4-imidazolecarboxamide + L-Glutamine <=> D-erythro-1-(Imidazol-4-yl)glycerol 3-phosphate + 1-(5'-Phosphoribosyl)-5-amino-4-imidazolecarboxamide + L-Glutamate (R04558, EC 4.3.2.10). Catalysed by imidazole glycerol-phosphate synthase subunit HisF: hisF (I3J27_00900); imidazole glycerol-phosphate synthase subunit HisH: hisH (I3J27_00910).
6) D-erythro-1-(Imidazol-4-yl)glycerol 3-phosphate => 3-(Imidazol-4-yl)-2-oxopropyl phosphate. D-erythro-1-(Imidazol-4-yl)glycerol 3-phosphate <=> 3-(Imidazol-4-yl)-2-oxopropyl phosphate + H2O (R03457, EC 4.2.1.19). Catalysed by imidazoleglycerol-phosphate dehydratase: hisB (I3J27_00920).
7) 3-(Imidazol-4-yl)-2-oxopropyl phosphate => L-Histidinol phosphate. L-Histidinol phosphate + 2-Oxoglutarate <=> 3-(Imidazol-4-yl)-2-oxopropyl phosphate + L-Glutamate (R03243, EC 2.6.1.9). Catalysed by histidinol-phosphate aminotransferase: hisC (I3J27_04730), hisC (I3J27_33075).
8) L-Histidinol phosphate => L-Histidinol. L-Histidinol phosphate + H2O <=> L-Histidinol + Orthophosphate (R03013, EC 3.1.3.15). Catalysed by histidinol-phosphatase: hisN (I3J27_05220).
9) L-Histidinol => L-Histidinal. L-Histidinol + NAD+ <=> L-Histidinal + NADH + H+ (R03012, EC 1.1.1.23). Catalysed by histidinol dehydrogenase: hisD (I3J27_36455).
10) L-Histidinal => L-Histidine. L-Histidinal + H2O + NAD+ <=> L-Histidine + NADH + H+ (R01163, EC 1.1.1.23). Catalysed by histidinol dehydrogenase: hisD.

Tryptophan biosynthesis, chorismate => tryptophan (module M00023, complete in this genome)
1) Chorismate => Anthranilate. Chorismate + Ammonia <=> Anthranilate + Pyruvate + H2O (R00985, EC 4.1.3.27). Catalysed by anthranilate synthase: I3J27_08645. Alternatively: Chorismate + L-Glutamine <=> Anthranilate + Pyruvate + L-Glutamate (R00986, EC 4.1.3.27). Catalysed by anthranilate synthase: I3J27_08645.
2) Anthranilate => N-(5-Phospho-D-ribosyl)anthranilate. N-(5-Phospho-D-ribosyl)anthranilate + Diphosphate <=> Anthranilate + 5-Phospho-alpha-D-ribose 1-diphosphate (R01073, EC 2.4.2.18). Catalysed by anthranilate phosphoribosyltransferase: trpD (I3J27_20400).
3) N-(5-Phospho-D-ribosyl)anthranilate => 1-(2-Carboxyphenylamino)-1-deoxy-D-ribulose 5-phosphate. Reaction R03509.
4) 1-(2-Carboxyphenylamino)-1-deoxy-D-ribulose 5-phosphate => Indoleglycerol phosphate. 1-(2-Carboxyphenylamino)-1-deoxy-D-ribulose 5-phosphate <=> Indoleglycerol phosphate + CO2 + H2O (R03508, EC 4.1.1.48). Catalysed by indole-3-glycerol phosphate synthase: trpC (I3J27_20405).
5) Indoleglycerol phosphate => L-Tryptophan. L-Serine + Indoleglycerol phosphate <=> L-Tryptophan + D-Glyceraldehyde 3-phosphate + H2O (R02722, EC 4.2.1.20). Catalysed by tryptophan synthase alpha chain: trpA (I3J27_00415); tryptophan synthase beta chain: trpB (I3J27_00425).

Ornithine biosynthesis, glutamate => ornithine (module M00028, complete in this genome)
1) L-Glutamate => N-Acetyl-L-glutamate. Acetyl-CoA + L-Glutamate <=> CoA + N-Acetyl-L-glutamate (R00259, EC 2.3.1.1). Catalysed by glutamate N-acetyltransferase / amino-acid N-acetyltransferase: argJ (I3J27_02810).
2) N-Acetyl-L-glutamate => N-Acetyl-L-glutamate 5-phosphate. ATP + N-Acetyl-L-glutamate <=> ADP + N-Acetyl-L-glutamate 5-phosphate (R02649, EC 2.7.2.8). Catalysed by acetylglutamate kinase: argB (I3J27_36970).
3) N-Acetyl-L-glutamate 5-phosphate => N-Acetyl-L-glutamate 5-semialdehyde. N-Acetyl-L-glutamate 5-semialdehyde + Orthophosphate + NADP+ <=> N-Acetyl-L-glutamate 5-phosphate + NADPH + H+ (R03443, EC 1.2.1.38). Catalysed by N-acetyl-gamma-glutamyl-phosphate reductase: argC (I3J27_17935).
4) N-Acetyl-L-glutamate 5-semialdehyde => N-Acetylornithine. Reaction R02283.
5) N-Acetylornithine => L-Ornithine. N-Acetylornithine + H2O <=> Acetate + L-Ornithine (R00669, EC 3.5.1.16). Catalysed by acetylornithine deacetylase: I3J27_16920. Alternatively: N-Acetylornithine + L-Glutamate <=> L-Ornithine + N-Acetyl-L-glutamate (R02282, EC 2.3.1.35). Catalysed by glutamate N-acetyltransferase / amino-acid N-acetyltransferase: argJ.

Glycolysis, core module involving three-carbon compounds (module M00002, complete in this genome)
1) Glycerone phosphate <=> D-Glyceraldehyde 3-phosphate. D-Glyceraldehyde 3-phosphate <=> Glycerone phosphate (R01015, EC 5.3.1.1). Catalysed by triosephosphate isomerase (TIM): tpiA (I3J27_20390).
2) D-Glyceraldehyde 3-phosphate <=> 3-Phospho-D-glyceroyl phosphate. D-Glyceraldehyde 3-phosphate + Orthophosphate + NAD+ <=> 3-Phospho-D-glyceroyl phosphate + NADH + H+ (R01061, EC 1.2.1.12). Catalysed by glyceraldehyde 3-phosphate dehydrogenase (phosphorylating): gap (I3J27_35350).
3) 3-Phospho-D-glyceroyl phosphate <=> 3-Phospho-D-glycerate. Reaction R01512.
4) 3-Phospho-D-glycerate <=> 2-Phospho-D-glycerate. 2-Phospho-D-glycerate <=> 3-Phospho-D-glycerate (R01518, EC 5.4.2.11). Catalysed by 2,3-bisphosphoglycerate-dependent phosphoglycerate mutase: I3J27_00740.
5) 2-Phospho-D-glycerate <=> Phosphoenolpyruvate. 2-Phospho-D-glycerate <=> Phosphoenolpyruvate + H2O (R00658, EC 4.2.1.11). Catalysed by enolase 1/2/3: eno (I3J27_20320).
6) Phosphoenolpyruvate => Pyruvate. ATP + Pyruvate <=> ADP + Phosphoenolpyruvate (R00200, EC 2.7.1.40). Catalysed by pyruvate kinase: pyk (I3J27_31620).

Shikimate pathway, phosphoenolpyruvate + erythrose-4P => chorismate (module M00022, complete in this genome)
1) Phosphoenolpyruvate + D-Erythrose 4-phosphate => 2-Dehydro-3-deoxy-D-arabino-heptonate 7-phosphate. Phosphoenolpyruvate + D-Erythrose 4-phosphate + H2O <=> 2-Dehydro-3-deoxy-D-arabino-heptonate 7-phosphate + Orthophosphate (R01826, EC 2.5.1.54). Catalysed by 3-deoxy-7-phosphoheptulonate synthase: I3J27_18145.
2) 2-Dehydro-3-deoxy-D-arabino-heptonate 7-phosphate => 3-Dehydroquinate. 2-Dehydro-3-deoxy-D-arabino-heptonate 7-phosphate <=> 3-Dehydroquinate + Orthophosphate (R03083, EC 4.2.3.4). Catalysed by 3-dehydroquinate synthase: aroB (I3J27_02890).
3) 3-Dehydroquinate => 3-Dehydroshikimate. Reaction R03084.
4) 3-Dehydroshikimate => Shikimate. Reaction R02413.
5) Shikimate => Shikimate 3-phosphate. Reaction R02412.
6) Shikimate 3-phosphate => 5-O-(1-Carboxyvinyl)-3-phosphoshikimate. Phosphoenolpyruvate + Shikimate 3-phosphate <=> Orthophosphate + 5-O-(1-Carboxyvinyl)-3-phosphoshikimate (R03460, EC 2.5.1.19). Catalysed by 3-phosphoshikimate 1-carboxyvinyltransferase: aroA (I3J27_00470).
7) 5-O-(1-Carboxyvinyl)-3-phosphoshikimate => Chorismate. 5-O-(1-Carboxyvinyl)-3-phosphoshikimate <=> Chorismate + Orthophosphate (R01714, EC 4.2.3.5). Catalysed by chorismate synthase: aroC (I3J27_09500).

Pentose phosphate pathway, non-oxidative phase, fructose-6P => ribose-5P (module M00007, complete in this genome)
1) D-Fructose 6-phosphate + D-Glyceraldehyde 3-phosphate <=> D-Erythrose 4-phosphate + D-Xylulose 5-phosphate (R01067, EC 2.2.1.1). Catalysed by transketolase: tkt (I3J27_09165), tkt (I3J27_35345).
2) D-Erythrose 4-phosphate + D-Fructose 6-phosphate <=> Sedoheptulose 7-phosphate + D-Glyceraldehyde 3-phosphate. Reaction R08575.
3) Sedoheptulose 7-phosphate + D-Glyceraldehyde 3-phosphate <=> D-Ribose 5-phosphate + D-Xylulose 5-phosphate (R01641, EC 2.2.1.1). Catalysed by transketolase: tkt.
4) D-Xylulose 5-phosphate <=> D-Ribulose 5-phosphate. D-Ribulose 5-phosphate <=> D-Xylulose 5-phosphate (R01529, EC 5.1.3.1). Catalysed by ribulose-phosphate 3-epimerase: rpe (I3J27_09190), rpe (I3J27_24485).
5) D-Ribulose 5-phosphate <=> D-Ribose 5-phosphate. D-Ribose 5-phosphate <=> D-Ribulose 5-phosphate (R01056, EC 5.3.1.6). Catalysed by ribose 5-phosphate isomerase A: rpiA (I3J27_14805); ribose 5-phosphate isomerase B: rpiB (I3J27_16445).

Citrate cycle, first carbon oxidation, oxaloacetate => 2-oxoglutarate (module M00010, complete in this genome)
1) Oxaloacetate + Acetyl-CoA => Citrate. Citrate + CoA <=> Acetyl-CoA + H2O + Oxaloacetate (R00351, EC 2.3.3.1). Catalysed by citrate synthase: I3J27_02920, I3J27_02925, gltA (I3J27_20520).
2) Citrate => Isocitrate. Citrate <=> cis-Aconitate + H2O (R01325, EC 4.2.1.3). Catalysed by aconitate hydratase: acnA (I3J27_01880). Then: Isocitrate <=> cis-Aconitate + H2O (R01900, EC 4.2.1.3). Catalysed by aconitate hydratase: acnA. Alternatively: Citrate <=> Isocitrate (R01324, EC 4.2.1.3). Catalysed by aconitate hydratase: acnA.
3) Isocitrate => 2-Oxoglutarate. Isocitrate + NADP+ <=> Oxalosuccinate + NADPH + H+ (R01899, EC 1.1.1.42). Catalysed by isocitrate dehydrogenase: I3J27_24780. Then: Oxalosuccinate <=> 2-Oxoglutarate + CO2 (R00268, EC 1.1.1.42). Catalysed by isocitrate dehydrogenase: I3J27_24780. Alternatively: Isocitrate + NADP+ <=> 2-Oxoglutarate + CO2 + NADPH + H+ (R00267, EC 1.1.1.42). Catalysed by isocitrate dehydrogenase: I3J27_24780.

Arginine biosynthesis, ornithine => arginine (module M00844, complete in this genome)
1) Carbamoyl phosphate + L-Ornithine => L-Citrulline. Carbamoyl phosphate + L-Ornithine <=> Orthophosphate + L-Citrulline (R01398, EC 2.1.3.3). Catalysed by ornithine carbamoyltransferase: argF (I3J27_37470).
2) L-Citrulline + L-Aspartate => N-(L-Arginino)succinate. ATP + L-Citrulline + L-Aspartate <=> AMP + Diphosphate + N-(L-Arginino)succinate (R01954, EC 6.3.4.5). Catalysed by argininosuccinate synthase: argG (I3J27_01590).
3) N-(L-Arginino)succinate => L-Arginine + Fumarate. N-(L-Arginino)succinate <=> Fumarate + L-Arginine (R01086, EC 4.3.2.1). Catalysed by argininosuccinate lyase: argH (I3J27_04635).

Cysteine biosynthesis, serine => cysteine (module M00021, complete in this genome)
1) L-Serine => O-Acetyl-L-serine. L-Serine + Acetyl-CoA <=> O-Acetyl-L-serine + CoA (R00586, EC 2.3.1.30). Catalysed by serine O-acetyltransferase: cysE (I3J27_24025).
2) O-Acetyl-L-serine + Hydrogen sulfide => L-Cysteine. O-Acetyl-L-serine + Hydrogen sulfide <=> L-Cysteine + Acetate (R00897, EC 2.5.1.47). Catalysed by cysteine synthase: I3J27_02670, I3J27_18645.

Proline biosynthesis, glutamate => proline (module M00015, complete in this genome)
1) L-Glutamate => L-Glutamyl 5-phosphate. ATP + L-Glutamate <=> ADP + L-Glutamyl 5-phosphate (R00239, EC 2.7.2.11). Catalysed by glutamate 5-kinase: proB (I3J27_02080).
2) L-Glutamyl 5-phosphate => L-Glutamate 5-semialdehyde. Reaction R03313.
3) L-Glutamate 5-semialdehyde => (S)-1-Pyrroline-5-carboxylate. L-Glutamate 5-semialdehyde <=> (S)-1-Pyrroline-5-carboxylate + H2O (R03314). Non-enzymatic.
4) (S)-1-Pyrroline-5-carboxylate => L-Proline. L-Proline + NADP+ <=> (S)-1-Pyrroline-5-carboxylate + NADPH + H+ (R01251, EC 1.5.1.2). Catalysed by pyrroline-5-carboxylate reductase: proC (I3J27_30595).

Serine biosynthesis, glycerate-3P => serine (module M00020, partly present)
1) 3-Phospho-D-glycerate <=> 3-Phosphonooxypyruvate. 3-Phospho-D-glycerate + NAD+ <=> 3-Phosphonooxypyruvate + NADH + H+ (R01513, EC 1.1.1.95). Catalysed by D-3-phosphoglycerate dehydrogenase / 2-oxoglutarate reductase: I3J27_31255.
2) 3-Phosphonooxypyruvate <=> O-Phospho-L-serine. Reaction R04173.
3) O-Phospho-L-serine => L-Serine. O-Phospho-L-serine + H2O <=> L-Serine + Orthophosphate (R00582, EC 3.1.3.3). Catalysed by phosphoserine phosphatase: serB (I3J27_27995).

Further reactions
- L-Cystathionine => L-Homocysteine. L-Cystathionine + H2O <=> L-Homocysteine + Ammonia + Pyruvate (R01286, EC 4.4.1.13). Catalysed by cysteine-S-conjugate beta-lyase: metC (I3J27_18620), metC (I3J27_33095).
- L-Homocysteine => L-Methionine. 5-Methyltetrahydrofolate + L-Homocysteine <=> Tetrahydrofolate + L-Methionine (R00946, EC 2.1.1.13). Catalysed by 5-methyltetrahydrofolate--homocysteine methyltransferase: metH (I3J27_35875).
- N-Acetyl-L-citrulline => L-Citrulline. N-Acetyl-L-citrulline + H2O <=> Acetate + L-Citrulline (R09107, EC 3.5.1.16). Catalysed by acetylornithine deacetylase: I3J27_16920.
- L-Threonine => 2-Oxobutanoate. L-Threonine <=> 2-Oxobutanoate + Ammonia (R00996, EC 4.3.1.19). Catalysed by threonine dehydratase: I3J27_25480.
- L-Methionine => S-Adenosyl-L-methionine. Orthophosphate + Diphosphate + S-Adenosyl-L-methionine <=> ATP + L-Methionine + H2O (R00177, EC 2.5.1.6). Catalysed by S-adenosylmethionine synthetase: metK (I3J27_25715).
- L-Arginine => L-Ornithine + Urea. L-Arginine + H2O <=> L-Ornithine + Urea (R00551, EC 3.5.3.1). Catalysed by arginase: rocF (I3J27_26595).
- O-Phospho-L-homoserine => L-Threonine. O-Phospho-L-homoserine + H2O <=> L-Threonine + Orthophosphate (R01466, EC 4.2.3.1). Catalysed by threonine synthase: thrC (I3J27_03770).
- D-Fructose 1,6-bisphosphate <=> D-Glyceraldehyde 3-phosphate. D-Fructose 1,6-bisphosphate <=> Glycerone phosphate + D-Glyceraldehyde 3-phosphate (R01068, EC 4.1.2.13). Catalysed by fructose-bisphosphate aldolase, class II: fba (I3J27_09170), fba (I3J27_35360).
- (R)-2-Methylmalate => 2-Methylmaleate. (R)-2-Methylmalate <=> 2-Methylmaleate + H2O (R03896, EC 4.2.1.35). Catalysed by 3-isopropylmalate/(R)-2-methylmalate dehydratase large subunit: leuC (I3J27_01780); 3-isopropylmalate/(R)-2-methylmalate dehydratase small subunit: leuD (I3J27_01745).
- 2-Methylmaleate => D-erythro-3-Methylmalate. 2-Methylmaleate + H2O <=> D-erythro-3-Methylmalate (R03898, EC 4.2.1.35). Catalysed by 3-isopropylmalate/(R)-2-methylmalate dehydratase large subunit: leuC; 3-isopropylmalate/(R)-2-methylmalate dehydratase small subunit: leuD.
- Phenylpyruvate => L-Phenylalanine. L-Phenylalanine + 2-Oxoglutarate <=> Phenylpyruvate + L-Glutamate (R00694, EC 2.6.1.1, 2.6.1.9). Catalysed by aspartate aminotransferase: I3J27_33375; histidinol-phosphate aminotransferase: hisC.
- 3-(4-Hydroxyphenyl)pyruvate => L-Tyrosine. L-Tyrosine + 2-Oxoglutarate <=> 3-(4-Hydroxyphenyl)pyruvate + L-Glutamate (R00734, EC 2.6.1.1, 2.6.1.9). Catalysed by aspartate aminotransferase: I3J27_33375; histidinol-phosphate aminotransferase: hisC.
- alpha-Isopropylmalate => (2R,3S)-3-Isopropylmalate. (2R,3S)-3-Isopropylmalate <=> alpha-Isopropylmalate (R10170, EC 4.2.1.33). Catalysed by 3-isopropylmalate/(R)-2-methylmalate dehydratase large subunit: leuC; 3-isopropylmalate/(R)-2-methylmalate dehydratase small subunit: leuD.
- L-Aspartate <=> Oxaloacetate. L-Aspartate + 2-Oxoglutarate <=> Oxaloacetate + L-Glutamate (R00355, EC 2.6.1.1). Catalysed by aspartate aminotransferase: I3J27_33375.
- L-Aspartate => L-Asparagine. ATP + L-Aspartate + L-Glutamine + H2O <=> AMP + Diphosphate + L-Asparagine + L-Glutamate (R00578, EC 6.3.5.4). Catalysed by asparagine synthase (glutamine-hydrolysing): asnB (I3J27_13865), I3J27_34930.
- L-Glutamate => L-Glutamine. ATP + L-Glutamate + Ammonia <=> ADP + Orthophosphate + L-Glutamine (R00253, EC 6.3.1.2). Catalysed by glutamine synthetase: I3J27_17045, glnA (I3J27_21085), I3J27_37605.
- L-Glutamine => L-Glutamate. 2 L-Glutamate + NADP+ <=> L-Glutamine + 2-Oxoglutarate + NADPH + H+ (R00114, EC 1.4.1.13). Catalysed by glutamate synthase (NADPH) large chain: gltB (I3J27_05160).
- Glycine <=> L-Serine. 5,10-Methylenetetrahydrofolate + Glycine + H2O <=> Tetrahydrofolate + L-Serine (R00945, EC 2.1.2.1). Catalysed by glycine hydroxymethyltransferase: I3J27_21710.
- L-Serine => Pyruvate. L-Serine <=> Pyruvate + Ammonia (R00220, EC 4.3.1.19). Catalysed by threonine dehydratase: I3J27_25480.
- (S)-1-Pyrroline-5-carboxylate => L-Proline. L-Proline + NAD+ <=> (S)-1-Pyrroline-5-carboxylate + NADH + H+ (R01248, EC 1.5.1.2). Catalysed by pyrroline-5-carboxylate reductase: proC.
- O-Phospho-L-serine => L-Cysteine. O-Phospho-L-serine + Hydrogen sulfide <=> L-Cysteine + Orthophosphate (R07274, EC 2.5.1.47). Catalysed by cysteine synthase: I3J27_02670, I3J27_18645.
- L-Histidinol => L-Histidine. L-Histidinol + 2 NAD+ + H2O <=> L-Histidine + 2 NADH + 2 H+ (R01158, EC 1.1.1.23). Catalysed by histidinol dehydrogenase: hisD.

Modules complete in this genome
- Valine/isoleucine biosynthesis, pyruvate => valine / 2-oxobutanoate => isoleucine (M00019)
- Cysteine biosynthesis, serine => cysteine (M00021)
- Shikimate pathway, phosphoenolpyruvate + erythrose-4P => chorismate (M00022)
- Tryptophan biosynthesis, chorismate => tryptophan (M00023)
- Histidine biosynthesis, PRPP => histidine (M00026)
- Ornithine biosynthesis, glutamate => ornithine (M00028)
- Citrate cycle, first carbon oxidation, oxaloacetate => 2-oxoglutarate (M00010)
- Glycolysis, core module involving three-carbon compounds (M00002)
- Pentose phosphate pathway, non-oxidative phase, fructose-6P => ribose-5P (M00007)
- Proline biosynthesis, glutamate => proline (M00015)
- Lysine biosynthesis, succinyl-DAP pathway, aspartate => lysine (M00016)
- Isoleucine biosynthesis, threonine => 2-oxobutanoate => isoleucine (M00570)
- Leucine biosynthesis, 2-oxoisovalerate => 2-oxoisocaproate (M00432)
- Arginine biosynthesis, ornithine => arginine (M00844)
